Pathway: Valine, leucine and isoleucine biosynthesis - Listeria monocytogenes SLCC2540 (serotype 3b)
KEGG pathway lmot00290
Organism: Listeria monocytogenes SLCC2540 (serotype 3b) (Prokaryotes > Bacteria > Bacilli > Listeria)
Projected from a reference pathway through KEGG orthologs, so not all of it need apply to this organism.
Class: Metabolism > Amino acid metabolism

## Valine/isoleucine biosynthesis, pyruvate => valine / 2-oxobutanoate => isoleucine (module M00019, complete in this genome)
(1) Pyruvate => (S)-2-Acetolactate. (S)-2-Acetolactate + CO2 <=> 2 Pyruvate (R00226, EC 2.2.1.6). Catalysed by acetolactate synthase I/II/III large subunit: ilvB (LMOSLCC2540_2058), alsS (LMOSLCC2540_2080); acetolactate synthase I/III small subunit: ilvN (LMOSLCC2540_2059).
(2) (S)-2-Acetolactate <=> 3-Hydroxy-3-methyl-2-oxobutanoic acid (R05071, EC 1.1.1.86). Catalysed by ketol-acid reductoisomerase: ilvC (LMOSLCC2540_2060).
(3) 3-Hydroxy-3-methyl-2-oxobutanoic acid <=> (R)-2,3-Dihydroxy-3-methylbutanoate. (R)-2,3-Dihydroxy-3-methylbutanoate + NADP+ <=> 3-Hydroxy-3-methyl-2-oxobutanoic acid + NADPH + H+ (R04440, EC 1.1.1.86). Catalysed by ketol-acid reductoisomerase: ilvC.
Alternative to steps 2-3: (S)-2-Acetolactate => (R)-2,3-Dihydroxy-3-methylbutanoate. (R)-2,3-Dihydroxy-3-methylbutanoate + NADP+ <=> (S)-2-Acetolactate + NADPH + H+ (R04439, EC 1.1.1.86). Catalysed by ketol-acid reductoisomerase: ilvC.
(4) (R)-2,3-Dihydroxy-3-methylbutanoate => 3-Methyl-2-oxobutanoic acid. (R)-2,3-Dihydroxy-3-methylbutanoate <=> 3-Methyl-2-oxobutanoic acid + H2O (R04441, EC 4.2.1.9). Catalysed by dihydroxy-acid dehydratase: ilvD (LMOSLCC2540_2057).
(5) 3-Methyl-2-oxobutanoic acid => L-Valine. L-Valine + 2-Oxoglutarate <=> 3-Methyl-2-oxobutanoic acid + L-Glutamate (R01214, EC 2.6.1.42). Catalysed by branched-chain amino acid aminotransferase: ilvE (LMOSLCC2540_0978).
(6) New starting compound: 2-Oxobutanoate => (S)-2-Aceto-2-hydroxybutanoate. Pyruvate + 2-Oxobutanoate <=> (S)-2-Aceto-2-hydroxybutanoate + CO2 (R08648, EC 2.2.1.6). Catalysed by acetolactate synthase I/II/III large subunit: ilvB, alsS; acetolactate synthase I/III small subunit: ilvN.
(7) (S)-2-Aceto-2-hydroxybutanoate <=> (R)-3-Hydroxy-3-methyl-2-oxopentanoate (R05069, EC 1.1.1.86). Catalysed by ketol-acid reductoisomerase: ilvC.
(8) (R)-3-Hydroxy-3-methyl-2-oxopentanoate <=> (R)-2,3-Dihydroxy-3-methylpentanoate. (R)-2,3-Dihydroxy-3-methylpentanoate + NADP+ <=> (R)-3-Hydroxy-3-methyl-2-oxopentanoate + NADPH + H+ (R05068, EC 1.1.1.86). Catalysed by ketol-acid reductoisomerase: ilvC.
(9) (R)-2,3-Dihydroxy-3-methylpentanoate => (S)-3-Methyl-2-oxopentanoic acid. (R)-2,3-Dihydroxy-3-methylpentanoate <=> (S)-3-Methyl-2-oxopentanoic acid + H2O (R05070, EC 4.2.1.9). Catalysed by dihydroxy-acid dehydratase: ilvD.
(10) (S)-3-Methyl-2-oxopentanoic acid => L-Isoleucine. L-Isoleucine + 2-Oxoglutarate <=> (S)-3-Methyl-2-oxopentanoic acid + L-Glutamate (R02199, EC 2.6.1.42). Catalysed by branched-chain amino acid aminotransferase: ilvE.

## Leucine biosynthesis, 2-oxoisovalerate => 2-oxoisocaproate (module M00432, complete in this genome)
(1) 3-Methyl-2-oxobutanoic acid + Acetyl-CoA => alpha-Isopropylmalate. alpha-Isopropylmalate + CoA <=> Acetyl-CoA + 3-Methyl-2-oxobutanoic acid + H2O (R01213, EC 2.3.3.13). Catalysed by 2-isopropylmalate synthase: leuA (LMOSLCC2540_2061).
(2) alpha-Isopropylmalate <=> (2R,3S)-3-Isopropylmalate. alpha-Isopropylmalate <=> 2-Isopropylmaleate + H2O (R03968, EC 4.2.1.33). Catalysed by 3-isopropylmalate/(R)-2-methylmalate dehydratase large subunit: leuC (LMOSLCC2540_2063); 3-isopropylmalate/(R)-2-methylmalate dehydratase small subunit: leuD (LMOSLCC2540_2064). Then: (2R,3S)-3-Isopropylmalate <=> 2-Isopropylmaleate + H2O (R04001, EC 4.2.1.33). Catalysed by 3-isopropylmalate/(R)-2-methylmalate dehydratase large subunit: leuC; 3-isopropylmalate/(R)-2-methylmalate dehydratase small subunit: leuD.
(3) (2R,3S)-3-Isopropylmalate => 4-Methyl-2-oxopentanoate. (2R,3S)-3-Isopropylmalate + NAD+ <=> (2S)-2-Isopropyl-3-oxosuccinate + NADH + H+ (R04426, EC 1.1.1.85). Catalysed by 3-isopropylmalate dehydrogenase: leuB (LMOSLCC2540_2062). Then: 4-Methyl-2-oxopentanoate + CO2 <=> (2S)-2-Isopropyl-3-oxosuccinate (R01652). Non-enzymatic.

## Isoleucine biosynthesis, pyruvate => 2-oxobutanoate (module M00535, partly present)
(1) Pyruvate => (R)-2-Methylmalate. Reaction R07399. No gene is listed for this step.
(2) (R)-2-Methylmalate => 2-Methylmaleate. (R)-2-Methylmalate <=> 2-Methylmaleate + H2O (R03896, EC 4.2.1.35). Catalysed by 3-isopropylmalate/(R)-2-methylmalate dehydratase large subunit: leuC; 3-isopropylmalate/(R)-2-methylmalate dehydratase small subunit: leuD.
(3) 2-Methylmaleate => D-erythro-3-Methylmalate. 2-Methylmaleate + H2O <=> D-erythro-3-Methylmalate (R03898, EC 4.2.1.35). Catalysed by 3-isopropylmalate/(R)-2-methylmalate dehydratase large subunit: leuC; 3-isopropylmalate/(R)-2-methylmalate dehydratase small subunit: leuD.
(4) D-erythro-3-Methylmalate => 2-Oxobutanoate. 2-Oxobutanoate + CO2 + NADH + H+ <=> D-erythro-3-Methylmalate + NAD+ (R00994, EC 1.1.1.85). Catalysed by 3-isopropylmalate dehydrogenase: leuB.

## Further reactions
L-Threonine => 2-Oxobutanoate. L-Threonine <=> 2-Oxobutanoate + Ammonia (R00996, EC 4.3.1.19). Catalysed by threonine dehydratase: ilvA (LMOSLCC2540_2065).
L-Leucine <=> 4-Methyl-2-oxopentanoate. L-Leucine + 2-Oxoglutarate <=> 4-Methyl-2-oxopentanoate + L-Glutamate (R01090, EC 2.6.1.42). Catalysed by branched-chain amino acid aminotransferase: ilvE.

## Modules complete in this genome
Valine/isoleucine biosynthesis, pyruvate => valine / 2-oxobutanoate => isoleucine (M00019)
Isoleucine biosynthesis, threonine => 2-oxobutanoate => isoleucine (M00570)
Leucine biosynthesis, 2-oxoisovalerate => 2-oxoisocaproate (M00432)
